A KEGG organism pathway
Organism: Pandoraea pulmonicola (Prokaryotes > Bacteria > Betaproteobacteria > Pandoraea) (part 3 of 3)
Genes are placed on KEGG's reference pathway by orthology. The organism may not use every step.

## Further reactions
- Butanoyl-CoA <=> Crotonoyl-CoA. Butanoyl-CoA + NAD+ <=> Crotonoyl-CoA + NADH + H+ (R01171, EC 1.3.1.44). Catalysed by enoyl-[acyl-carrier protein] reductase / trans-2-enoyl-CoA reductase (NAD+): RO07_01555.
- Benzoyl phosphate <=> Benzoate. Benzoyl phosphate + H2O <=> Benzoate + Orthophosphate (R01421, EC 3.6.1.7). Catalysed by acylphosphatase: RO07_05995, RO07_22195.
- 4-Pyridoxate <=> 2-Methyl-3-hydroxy-5-formylpyridine-4-carboxylate. 4-Pyridoxate + Acceptor <=> 2-Methyl-3-hydroxy-5-formylpyridine-4-carboxylate + Reduced acceptor (R02993, EC 1.1.99.42). Catalysed by 4-pyridoxate dehydrogenase: RO07_15700.
- Pyridoxamine <=> Pyridoxal. Pyridoxamine + H2O + Oxygen <=> Pyridoxal + Ammonia + Hydrogen peroxide (R01710, EC 1.4.3.5). Catalysed by pyridoxamine 5'-phosphate oxidase: RO07_01540.
- Pyridoxine <=> Pyridoxal. Pyridoxine + Oxygen <=> Pyridoxal + Hydrogen peroxide (R01711, EC 1.4.3.5). Catalysed by pyridoxamine 5'-phosphate oxidase: RO07_01540.
- L-Homoserine <=> O-Phospho-L-homoserine. ATP + L-Homoserine <=> ADP + O-Phospho-L-homoserine (R01771, EC 2.7.1.39). Catalysed by homoserine kinase type II: RO07_24600.
- O-Phospho-L-homoserine <=> L-Threonine. O-Phospho-L-homoserine + H2O <=> L-Threonine + Orthophosphate (R01466, EC 4.2.3.1). Catalysed by threonine synthase: RO07_10985, RO07_13770, RO07_19590.
- L-Threonine <=> Glycine. L-Threonine <=> Glycine + Acetaldehyde (R00751, EC 4.1.2.48). Catalysed by threonine aldolase: RO07_16825, RO07_24650.
- L-Homoserine <=> L-Aspartate 4-semialdehyde. L-Homoserine + NAD+ <=> L-Aspartate 4-semialdehyde + NADH + H+ (R01773, EC 1.1.1.3). Catalysed by homoserine dehydrogenase: RO07_19585.
- L-Homoserine <=> L-Aspartate 4-semialdehyde. L-Homoserine + NADP+ <=> L-Aspartate 4-semialdehyde + NADPH + H+ (R01775, EC 1.1.1.3). Catalysed by homoserine dehydrogenase: RO07_19585.
- L-Homoserine <=> O-Succinyl-L-homoserine. Succinyl-CoA + L-Homoserine <=> CoA + O-Succinyl-L-homoserine (R01777, EC 2.3.1.46). Catalysed by homoserine O-acetyltransferase/O-succinyltransferase: RO07_09665.
- (S)-Lactate <=> Pyruvate. (S)-Lactate + NAD+ <=> Pyruvate + NADH + H+ (R00703, EC 1.1.1.27). Catalysed by L-lactate dehydrogenase: RO07_20355.
- L-Rhamnofuranose <=> L-Rhamnono-1,4-lactone. L-Rhamnofuranose + NAD+ <=> L-Rhamnono-1,4-lactone + NADH + H+ (R03942, EC 1.1.1.173). Catalysed by L-rhamnose 1-dehydrogenase: RO07_24905.
- 2-Dehydro-3-deoxy-L-rhamnonate <=> 2,4-Diketo-3-deoxy-L-fuconate. 2-Dehydro-3-deoxy-L-rhamnonate + NAD+ <=> 2,4-Diketo-3-deoxy-L-fuconate + NADH + H+ (R11339, EC 1.1.1.401). Catalysed by 2-dehydro-3-deoxy-L-rhamnonate dehydrogenase (NAD+): RO07_13835.
- 2,4-Diketo-3-deoxy-L-fuconate <=> (S)-Lactate. 2,4-Diketo-3-deoxy-L-fuconate + H2O <=> (S)-Lactate + Pyruvate (R10691, EC 3.7.1.26). Catalysed by 2,4-didehydro-3-deoxy-L-rhamnonate hydrolase: RO07_13830, RO07_19190.
- 4-Hydroxyphenylacetate <=> 3,4-Dihydroxyphenylacetate. 4-Hydroxyphenylacetate + Oxygen + NADH + H+ <=> 3,4-Dihydroxyphenylacetate + NAD+ + H2O (R02698, EC 1.14.14.9). Catalysed by 4-hydroxyphenylacetate 3-monooxygenase: RO07_16865.
- N-Succinyl-LL-2,6-diaminoheptanedioate <=> LL-2,6-Diaminoheptanedioate. N-Succinyl-LL-2,6-diaminoheptanedioate + H2O <=> Succinate + LL-2,6-Diaminoheptanedioate (R02734, EC 3.5.1.18). Catalysed by succinyl-diaminopimelate desuccinylase: RO07_19750.
- LL-2,6-Diaminoheptanedioate <=> meso-2,6-Diaminoheptanedioate (R02735, EC 5.1.1.7). Catalysed by diaminopimelate epimerase: RO07_09455.
- meso-2,6-Diaminoheptanedioate <=> L-Lysine. meso-2,6-Diaminoheptanedioate <=> L-Lysine + CO2 (R00451, EC 4.1.1.20). Catalysed by diaminopimelate decarboxylase: RO07_06710.
- 4-Hydroxy-3-methoxy-benzaldehyde <=> Vanillate. 4-Hydroxy-3-methoxy-benzaldehyde + NAD+ + H2O <=> Vanillate + NADH + H+ (R05699, EC 1.2.1.67). Catalysed by vanillin dehydrogenase: RO07_14155.
- Vanillate <=> 3,4-Dihydroxybenzoate. Vanillate + Oxygen + NADH + H+ <=> 3,4-Dihydroxybenzoate + NAD+ + H2O + Formaldehyde (R05274, EC 1.14.13.82). Catalysed by vanillate monooxygenase: RO07_09575; vanillate monooxygenase ferredoxin subunit: RO07_09570.
- 5-Carboxyvanillic acid <=> 4-[2-(5-Carboxy-2-hydroxy-3-methoxyphenyl)-2-oxoethylidene]-2-hydroxy-2-pentenedioate. 4-[2-(5-Carboxy-2-hydroxy-3-methoxyphenyl)-2-oxoethylidene]-2-hydroxy-2-pentenedioate + H2O <=> 5-Carboxyvanillic acid + 4-Methylene-2-oxoglutarate (R09277). Catalysed by OH-DDVA meta-cleavage compound hydrolase: RO07_06170.
- L-Fuculose 1-phosphate <=> (S)-Lactaldehyde + Glycerone phosphate. L-Fuculose 1-phosphate <=> Glycerone phosphate + (S)-Lactaldehyde (R02262, EC 4.1.2.17). Catalysed by L-fuculose-phosphate aldolase: RO07_00795.
- 2-Carboxy-2,5-dihydro-5-oxofuran-2-acetate <=> 3-Carboxy-cis,cis-muconate (R03307, EC 5.5.1.2). Catalysed by 3-carboxy-cis,cis-muconate cycloisomerase: RO07_14190.
- 2-Carboxy-2,5-dihydro-5-oxofuran-2-acetate <=> 2-Oxo-2,3-dihydrofuran-5-acetate. 2-Carboxy-2,5-dihydro-5-oxofuran-2-acetate <=> 2-Oxo-2,3-dihydrofuran-5-acetate + CO2 (R03470, EC 4.1.1.44). Catalysed by 4-carboxymuconolactone decarboxylase: RO07_14195.
- 3-Hydroxy-3-(4-methylpent-3-en-1-yl)glutaryl-CoA <=> 7-Methyl-3-oxo-6-octenoyl-CoA. 3-Hydroxy-3-(4-methylpent-3-en-1-yl)glutaryl-CoA <=> 7-Methyl-3-oxo-6-octenoyl-CoA + Acetate (R08090, EC 4.1.3.4). Catalysed by hydroxymethylglutaryl-CoA lyase: RO07_10405, RO07_12190.
- 7-Methyl-3-oxo-6-octenoyl-CoA <=> 5-Methylhex-4-enoyl-CoA + Acetyl-CoA. 7-Methyl-3-oxo-6-octenoyl-CoA + CoA <=> 5-Methylhex-4-enoyl-CoA + Acetyl-CoA (R08091, EC 2.3.1.16). Catalysed by acetyl-CoA acyltransferase: RO07_12650.
- (2E)-5-Methylhexa-2,4-dienoyl-CoA <=> 3-Hydroxy-5-methylhex-4-enoyl-CoA. (2E)-5-Methylhexa-2,4-dienoyl-CoA + H2O <=> 3-Hydroxy-5-methylhex-4-enoyl-CoA (R08093, EC 4.2.1.17). Catalysed by enoyl-CoA hydratase: RO07_05720.
- 5-Methyl-3-oxo-4-hexenoyl-CoA <=> 3-Methylcrotonyl-CoA. 5-Methyl-3-oxo-4-hexenoyl-CoA + CoA <=> 3-Methylcrotonyl-CoA + Acetyl-CoA (R08095, EC 2.3.1.16). Catalysed by acetyl-CoA acyltransferase: RO07_12650.
- (S)-4-Hydroxymandelate <=> 4-Hydroxyphenylglyoxylate. (S)-4-Hydroxymandelate + Acceptor <=> 4-Hydroxyphenylglyoxylate + Reduced acceptor (R04160, EC 1.1.99.31). Catalysed by (S)-mandelate dehydrogenase: RO07_15460.
- 4-Hydroxyphenylglyoxylate <=> 4-Hydroxybenzaldehyde. 4-Hydroxyphenylglyoxylate <=> 4-Hydroxybenzaldehyde + CO2 (R02672, EC 4.1.1.7). Catalysed by benzoylformate decarboxylase: RO07_09555.
- Chloranil <=> Tetrachlorohydroquinone. Tetrachlorohydroquinone + NAD+ <=> Chloranil + NADH + H+ (R11585, EC 1.1.1.404). Catalysed by tetrachlorobenzoquinone reductase: RO07_06165.
- 2-Aminoethylphosphonate <=> Phosphonoacetaldehyde. 2-Aminoethylphosphonate + Pyruvate <=> Phosphonoacetaldehyde + L-Alanine (R04152, EC 2.6.1.37). Catalysed by 2-aminoethylphosphonate-pyruvate transaminase: RO07_11385, RO07_16150.
- O-Phospho-L-serine <=> 3-Phosphonooxypyruvate. O-Phospho-L-serine + 2-Oxoglutarate <=> 3-Phosphonooxypyruvate + L-Glutamate (R04173, EC 2.6.1.52). Catalysed by phosphoserine aminotransferase: RO07_15065.
- 2,3,4,5-Tetrahydrodipicolinate <=> (2S,4S)-4-Hydroxy-2,3,4,5-tetrahydrodipicolinate. 2,3,4,5-Tetrahydrodipicolinate + NAD+ + H2O <=> (2S,4S)-4-Hydroxy-2,3,4,5-tetrahydrodipicolinate + NADH + H+ (R04198, EC 1.17.1.8). Catalysed by 4-hydroxy-tetrahydrodipicolinate reductase: RO07_05230.
- 2,3,4,5-Tetrahydrodipicolinate <=> (2S,4S)-4-Hydroxy-2,3,4,5-tetrahydrodipicolinate. 2,3,4,5-Tetrahydrodipicolinate + NADP+ + H2O <=> (2S,4S)-4-Hydroxy-2,3,4,5-tetrahydrodipicolinate + NADPH + H+ (R04199, EC 1.17.1.8). Catalysed by 4-hydroxy-tetrahydrodipicolinate reductase: RO07_05230.
- Protoanemonin <=> cis-Acetylacrylate. Protoanemonin + H2O <=> cis-Acetylacrylate (R05510, EC 3.1.1.45). Catalysed by carboxymethylenebutenolidase: RO07_06955, RO07_07590, RO07_24570.
- 2,3,4,5-Tetrahydrodipicolinate <=> N-Succinyl-2-L-amino-6-oxoheptanedioate. Succinyl-CoA + 2,3,4,5-Tetrahydrodipicolinate + H2O <=> CoA + N-Succinyl-2-L-amino-6-oxoheptanedioate (R04365, EC 2.3.1.117). Catalysed by 2,3,4,5-tetrahydropyridine-2,6-dicarboxylate N-succinyltransferase: RO07_19760.
- N-Succinyl-LL-2,6-diaminoheptanedioate <=> N-Succinyl-2-L-amino-6-oxoheptanedioate. N-Succinyl-LL-2,6-diaminoheptanedioate + 2-Oxoglutarate <=> N-Succinyl-2-L-amino-6-oxoheptanedioate + L-Glutamate (R04475, EC 2.6.1.17). Catalysed by acetylornithine/N-succinyldiaminopimelate aminotransferase: RO07_03015; N-succinyldiaminopimelate aminotransferase: RO07_19765.
- (1E,3E)-4-Hydroxybuta-1,3-diene-1,2,4-tricarboxylate <=> (1E)-4-Oxobut-1-ene-1,2,4-tricarboxylate. (1E)-4-Oxobut-1-ene-1,2,4-tricarboxylate <=> (1E,3E)-4-Hydroxybuta-1,3-diene-1,2,4-tricarboxylate (R07839, EC 5.3.2.8). Catalysed by 4-oxalomesaconate tautomerase: RO07_09635.
- cis-4-Carboxymethylenebut-2-en-4-olide <=> 2-Maleylacetate. cis-4-Carboxymethylenebut-2-en-4-olide + H2O <=> 2-Maleylacetate (R03893, EC 3.1.1.45). Catalysed by carboxymethylenebutenolidase: RO07_06955, RO07_07590, RO07_24570.
- Chloroacetaldehyde <=> Chloroacetic acid. Chloroacetaldehyde + NAD+ + H2O <=> Chloroacetic acid + NADH + H+ (R05286, EC 1.2.1.3). Catalysed by aldehyde dehydrogenase (NAD+): RO07_00865, RO07_15425, RO07_20170.
- Chloroacetic acid <=> Glycolate. Chloroacetic acid + H2O <=> Glycolate + Hydrochloric acid (R05287, EC 3.8.1.2). Catalysed by 2-haloacid dehalogenase: RO07_19675, RO07_21570.
- trans-3-Chloro-2-propene-1-ol <=> trans-3-Chloroallyl aldehyde. trans-3-Chloro-2-propene-1-ol + NAD+ <=> trans-3-Chloroallyl aldehyde + NADH + H+ (R05233, EC 1.1.1.1). Catalysed by alcohol dehydrogenase: RO07_19970; S-(hydroxymethyl)glutathione dehydrogenase / alcohol dehydrogenase: RO07_04520; alcohol dehydrogenase: RO07_06305.
- trans-3-Chloroallyl aldehyde <=> trans-3-Chloroacrylic acid. trans-3-Chloroallyl aldehyde + H2O <=> trans-3-Chloroacrylic acid + 2 H+ (R05237, EC 1.2.1.3). Catalysed by aldehyde dehydrogenase (NAD+): RO07_00865, RO07_15425, RO07_20170.
- cis-3-Chloro-2-propene-1-ol <=> cis-3-Chloroallyl aldehyde. cis-3-Chloro-2-propene-1-ol + NAD+ <=> cis-3-Chloroallyl aldehyde + NADH + H+ (R05234, EC 1.1.1.1). Catalysed by alcohol dehydrogenase: RO07_19970; S-(hydroxymethyl)glutathione dehydrogenase / alcohol dehydrogenase: RO07_04520; alcohol dehydrogenase: RO07_06305.
- cis-3-Chloroallyl aldehyde <=> cis-3-Chloroacrylic acid. cis-3-Chloroallyl aldehyde + H2O <=> cis-3-Chloroacrylic acid + 2 H+ (R05238, EC 1.2.1.3). Catalysed by aldehyde dehydrogenase (NAD+): RO07_00865, RO07_15425, RO07_20170.
- 2,4-Dichlorophenoxyacetate <=> 2,4-Dichlorophenol. 2,4-Dichlorophenoxyacetate + 2-Oxoglutarate + Oxygen <=> 2,4-Dichlorophenol + Glyoxylate + Succinate + CO2 (R05419, EC 1.14.11.-). Catalysed by 2,4-dichlorophenoxyacetate dioxygenase: RO07_01115.
- 2,4-Dichlorophenol <=> 3,5-Dichlorocatechol. 2,4-Dichlorophenol + Oxygen + NADPH + H+ <=> 3,5-Dichlorocatechol + NADP+ + H2O (R03997, EC 1.14.13.20). Catalysed by 2,4-dichlorophenol 6-monooxygenase: RO07_24965.
- Fluorene <=> Fluoren-9-ol. Fluorene + Oxygen + NADH + H+ <=> Fluoren-9-ol + NAD+ + H2O (R05422, EC 1.14.12.12, 1.14.12.-). Catalysed by naphthalene 1,2-dioxygenase ferredoxin component: RO07_03170; naphthalene 1,2-dioxygenase ferredoxin reductase component: RO07_03185.
- Fluorene <=> (+)-(3S,4R)-cis-3,4-Dihydroxy-3,4-dihydrofluorene. Fluorene + Oxygen + NADH + H+ <=> (+)-(3S,4R)-cis-3,4-Dihydroxy-3,4-dihydrofluorene + NAD+ (R05423, EC 1.14.12.12). Catalysed by naphthalene 1,2-dioxygenase ferredoxin component: RO07_03170; naphthalene 1,2-dioxygenase ferredoxin reductase component: RO07_03185.
- Ethylbenzene <=> Styrene. Ethylbenzene <=> Styrene + 2 H+ (R05424, EC 1.14.12.12). Catalysed by naphthalene 1,2-dioxygenase ferredoxin component: RO07_03170; naphthalene 1,2-dioxygenase ferredoxin reductase component: RO07_03185.
- Ethylbenzene <=> (S)-1-Phenylethanol. Ethylbenzene + Oxygen + NADH + H+ <=> (S)-1-Phenylethanol + NAD+ + H2O (R05425, EC 1.14.12.12). Catalysed by naphthalene 1,2-dioxygenase ferredoxin component: RO07_03170; naphthalene 1,2-dioxygenase ferredoxin reductase component: RO07_03185.
- Acetophenone <=> 2-Hydroxyacetophenone. 2 Acetophenone + Oxygen <=> 2 2-Hydroxyacetophenone (R05427, EC 1.14.12.12). Catalysed by naphthalene 1,2-dioxygenase ferredoxin component: RO07_03170; naphthalene 1,2-dioxygenase ferredoxin reductase component: RO07_03185.
- Benzoylacetyl-CoA <=> Benzoyl-CoA. Benzoylacetyl-CoA + CoA <=> Benzoyl-CoA + Acetyl-CoA (R05506, EC 2.3.1.16). Catalysed by acetyl-CoA acyltransferase: RO07_12650.
- (S)-1-Phenylethanol <=> Acetophenone. (S)-1-Phenylethanol + Oxygen + NADH + H+ <=> Acetophenone + NAD+ + 2 H2O (R05426, EC 1.14.12.12). Catalysed by naphthalene 1,2-dioxygenase ferredoxin component: RO07_03170; naphthalene 1,2-dioxygenase ferredoxin reductase component: RO07_03185.
- 3-(3-Hydroxyphenyl)propanoic acid <=> 3-(2,3-Dihydroxyphenyl)propanoate. 3-(3-Hydroxyphenyl)propanoic acid + Oxygen + NADH + H+ <=> 3-(2,3-Dihydroxyphenyl)propanoate + H2O + NAD+ (R06786, EC 1.14.13.127). Catalysed by 3-(3-hydroxy-phenyl)propionate hydroxylase: RO07_10205, RO07_12005.
- Phenylpropanoate <=> cis-3-(Carboxy-ethyl)-3,5-cyclo-hexadiene-1,2-diol. Phenylpropanoate + Oxygen + NADH + H+ <=> cis-3-(Carboxy-ethyl)-3,5-cyclo-hexadiene-1,2-diol + NAD+ (R06782, EC 1.14.12.19). Catalysed by 3-phenylpropionate/trans-cinnamate dioxygenase ferredoxin reductase component: RO07_21920.
- Ethylbenzene <=> cis-1,2-Dihydro-3-ethylcatechol. Ethylbenzene + Oxygen + NADH + H+ <=> cis-1,2-Dihydro-3-ethylcatechol + NAD+ (R05440, EC 1.14.12.-). Catalysed by ethylbenzene dioxygenase subunit alpha: RO07_25050; ethylbenzene dioxygenase subunit beta: RO07_25045.
- 4-Chlorophenoxyacetate <=> 4-Chlorophenol. 4-Chlorophenoxyacetate + 2-Oxoglutarate + Oxygen <=> 4-Chlorophenol + Glyoxylate + Succinate + CO2 (R05493, EC 1.14.11.-). Catalysed by 2,4-dichlorophenoxyacetate dioxygenase: RO07_01115.
- 4-Chlorophenol <=> 4-Chlorocatechol. 4-Chlorophenol + Oxygen + NADPH + H+ <=> 4-Chlorocatechol + NADP+ + H2O (R05441, EC 1.14.13.20). Catalysed by 2,4-dichlorophenol 6-monooxygenase: RO07_24965.
- cis-2-Chloro-4-carboxymethylenebut-2-en-1,4-olide <=> 2-Chloromaleylacetate. cis-2-Chloro-4-carboxymethylenebut-2-en-1,4-olide + H2O <=> 2-Chloromaleylacetate (R05511, EC 3.1.1.45). Catalysed by carboxymethylenebutenolidase: RO07_06955, RO07_07590, RO07_24570.
- trans-4-Carboxymethylenebut-2-en-4-olide <=> 2-Maleylacetate. trans-4-Carboxymethylenebut-2-en-4-olide + H2O <=> 2-Maleylacetate (R06838, EC 3.1.1.45). Catalysed by carboxymethylenebutenolidase: RO07_06955, RO07_07590, RO07_24570.
- Ferulate <=> Feruloyl-CoA. Ferulate + CoA + ATP <=> Feruloyl-CoA + Products of ATP breakdown (R05744, EC 6.2.1.34). Catalysed by trans-feruloyl-CoA synthase: RO07_14160, RO07_21745.
- 2,5-Dichloro-carboxymethylenebut-2-en-4-olide <=> 2,5-Dichloro-4-oxohex-2-enedioate. 2,5-Dichloro-carboxymethylenebut-2-en-4-olide + H2O <=> 2,5-Dichloro-4-oxohex-2-enedioate (R06835, EC 3.1.1.45). Catalysed by carboxymethylenebutenolidase: RO07_06955, RO07_07590, RO07_24570.
- 1-Methylnaphthalene <=> cis-1,2-Dihydroxy-1,2-dihydro-8-methylnaphthalene. 1-Methylnaphthalene + Oxygen + NADH + H+ <=> cis-1,2-Dihydroxy-1,2-dihydro-8-methylnaphthalene + NAD+ (R06909, EC 1.14.12.12). Catalysed by naphthalene 1,2-dioxygenase ferredoxin component: RO07_03170; naphthalene 1,2-dioxygenase ferredoxin reductase component: RO07_03185.
- 1-Hydroxymethylnaphthalene <=> 1-Naphthaldehyde. 1-Hydroxymethylnaphthalene + NAD+ <=> 1-Naphthaldehyde + NADH + H+ (R06917, EC 1.1.1.1). Catalysed by alcohol dehydrogenase: RO07_19970; S-(hydroxymethyl)glutathione dehydrogenase / alcohol dehydrogenase: RO07_04520; alcohol dehydrogenase: RO07_06305.
- (2-Naphthyl)methanol <=> 2-Naphthaldehyde. (2-Naphthyl)methanol + NAD+ <=> 2-Naphthaldehyde + NADH + H+ (R06927, EC 1.1.1.1). Catalysed by alcohol dehydrogenase: RO07_19970; S-(hydroxymethyl)glutathione dehydrogenase / alcohol dehydrogenase: RO07_04520; alcohol dehydrogenase: RO07_06305.
- (2-Naphthyl)methanol <=> cis-1,2-Dihydroxy-1,2-dihydro-7-hydroxymethylnaphthalene. (2-Naphthyl)methanol + Oxygen + NADH + H+ <=> cis-1,2-Dihydroxy-1,2-dihydro-7-hydroxymethylnaphthalene + NAD+ (R06930, EC 1.14.12.12). Catalysed by naphthalene 1,2-dioxygenase ferredoxin component: RO07_03170; naphthalene 1,2-dioxygenase ferredoxin reductase component: RO07_03185.
- 2-Methylnaphthalene <=> cis-1,2-Dihydroxy-1,2-dihydro-7-methylnaphthalene. 2-Methylnaphthalene + Oxygen + NADH + H+ <=> cis-1,2-Dihydroxy-1,2-dihydro-7-methylnaphthalene + NAD+ (R06937, EC 1.14.12.12). Catalysed by naphthalene 1,2-dioxygenase ferredoxin component: RO07_03170; naphthalene 1,2-dioxygenase ferredoxin reductase component: RO07_03185.
- 2-Phenylacetamide <=> Phenylacetic acid. 2-Phenylacetamide + H2O <=> Phenylacetic acid + Ammonia (R02540, EC 3.5.1.4). Catalysed by amidase: RO07_01425, RO07_16255.
- (S)-Mandelate <=> alpha-Oxo-benzeneacetic acid. (S)-Mandelate + FMN <=> alpha-Oxo-benzeneacetic acid + Reduced FMN (R07664, EC 1.1.99.31). Catalysed by (S)-mandelate dehydrogenase: RO07_15460.
- alpha-Oxo-benzeneacetic acid <=> Benzaldehyde. alpha-Oxo-benzeneacetic acid <=> Benzaldehyde + CO2 (R01764, EC 4.1.1.7). Catalysed by benzoylformate decarboxylase: RO07_09555.
- Anthracene <=> Anthracene-cis-1,2-dihydrodiol. Anthracene + Oxygen + NADH + H+ <=> Anthracene-cis-1,2-dihydrodiol + NAD+ (R07704, EC 1.14.12.12). Catalysed by naphthalene 1,2-dioxygenase ferredoxin component: RO07_03170; naphthalene 1,2-dioxygenase ferredoxin reductase component: RO07_03185.
- Nitrobenzene <=> Catechol. Nitrobenzene + Oxygen + NADH + H+ <=> Catechol + Nitrite + NAD+ (R07706, EC 1.14.12.23). Catalysed by naphthalene 1,2-dioxygenase ferredoxin component: RO07_03170; naphthalene 1,2-dioxygenase ferredoxin reductase component: RO07_03185.
- Benzamide <=> Benzoate. Benzamide + H2O <=> Benzoate + Ammonia (R05590, EC 3.5.1.4). Catalysed by amidase: RO07_01425, RO07_16255.
- Trinitrotoluene <=> 4-Hydroxylamino-2,6-dinitrotoluene. Trinitrotoluene + 2 NADPH + 2 H+ <=> 4-Hydroxylamino-2,6-dinitrotoluene + 2 NADP+ + H2O (R08014, EC 1.-.-.-). Catalysed by N-ethylmaleimide reductase: RO07_05005, RO07_16980.
- Trinitrotoluene <=> 4-Hydroxylamino-2,6-dinitrotoluene. Trinitrotoluene + 2 NADH + 2 H+ <=> 4-Hydroxylamino-2,6-dinitrotoluene + 2 NAD+ + H2O (R08017, EC 1.-.-.-). Catalysed by N-ethylmaleimide reductase: RO07_05005, RO07_16980.
- Trinitrotoluene <=> 2-Hydroxylamino-4,6-dinitrotoluene. Trinitrotoluene + 2 NADH + 2 H+ <=> 2-Hydroxylamino-4,6-dinitrotoluene + 2 NAD+ + H2O (R08042, EC 1.-.-.-). Catalysed by N-ethylmaleimide reductase: RO07_05005, RO07_16980.
- 5-Fluoromuconolactone <=> 2-Maleylacetate. 5-Fluoromuconolactone + H2O <=> 2-Maleylacetate + Hydrofluoric acid (R08120, EC 3.1.1.45). Catalysed by carboxymethylenebutenolidase: RO07_06955, RO07_07590, RO07_24570.
- 4-Fluoromuconolactone <=> 2-Maleylacetate. 4-Fluoromuconolactone + H2O <=> 2-Maleylacetate + Hydrofluoric acid (R08121, EC 3.1.1.45). Catalysed by carboxymethylenebutenolidase: RO07_06955, RO07_07590, RO07_24570.
- L-Fucose <=> L-Fucono-1,5-lactone. L-Fucose + NAD+ <=> L-Fucono-1,5-lactone + NADH + H+ (R08926, EC 1.1.1.122). Catalysed by D-threo-aldose 1-dehydrogenase: RO07_16975.
- 2-Dehydro-3-deoxy-L-fuconate <=> 2,4-Diketo-3-deoxy-L-fuconate. 2-Dehydro-3-deoxy-L-fuconate + NAD+ <=> 2,4-Diketo-3-deoxy-L-fuconate + NADH + H+ (R10690, EC 1.1.1.434). Catalysed by 2-dehydro-3-deoxy-L-fuconate 4-dehydrogenase: RO07_19185.
- 2,3,5-Trichlorodienelactone <=> 2,3,5-Trichloromaleylacetate. 2,3,5-Trichlorodienelactone + H2O <=> 2,3,5-Trichloromaleylacetate (R09136, EC 3.1.1.45). Catalysed by carboxymethylenebutenolidase: RO07_06955, RO07_07590, RO07_24570.
- Benzo[a]pyrene <=> Benzo[a]pyrene-cis-9,10-dihydrodiol. Benzo[a]pyrene + Oxygen + NADH + H+ <=> Benzo[a]pyrene-cis-9,10-dihydrodiol + NAD+ (R09159, EC 1.14.12.12). Catalysed by naphthalene 1,2-dioxygenase ferredoxin component: RO07_03170; naphthalene 1,2-dioxygenase ferredoxin reductase component: RO07_03185.
- 3-Chloro-2-methyldienelactone <=> 3-Chloro-2-methylmaleylacetate. 3-Chloro-2-methyldienelactone + H2O <=> 3-Chloro-2-methylmaleylacetate (R09220, EC 3.1.1.45). Catalysed by carboxymethylenebutenolidase: RO07_06955, RO07_07590, RO07_24570.
- 2-Chloro-5-methyl-cis-dienelactone <=> 2-Chloro-5-methylmaleylacetate. 2-Chloro-5-methyl-cis-dienelactone + H2O <=> 2-Chloro-5-methylmaleylacetate (R09222, EC 3.1.1.45). Catalysed by carboxymethylenebutenolidase: RO07_06955, RO07_07590, RO07_24570.
- 2,4-Dinitrotoluene <=> 4-Methyl-5-nitrocatechol. 2,4-Dinitrotoluene + NADH + Oxygen + H+ <=> 4-Methyl-5-nitrocatechol + NAD+ + Nitrite (R09233, EC 1.14.12.24). Catalysed by naphthalene 1,2-dioxygenase ferredoxin component: RO07_03170; naphthalene 1,2-dioxygenase ferredoxin reductase component: RO07_03185.
- 3-O-Methylgallate <=> 2-Pyrone-4,6-dicarboxylate. 3-O-Methylgallate + Oxygen <=> 2-Pyrone-4,6-dicarboxylate + Methanol (R04280, EC 1.13.11.8). Catalysed by protocatechuate 4,5-dioxygenase, beta chain: RO07_25060.
- Gallate <=> (1E)-4-Oxobut-1-ene-1,2,4-tricarboxylate. Gallate + Oxygen <=> (1E)-4-Oxobut-1-ene-1,2,4-tricarboxylate (R09565, EC 1.13.11.8). Catalysed by protocatechuate 4,5-dioxygenase, beta chain: RO07_25060.
- 3-O-Methylgallate <=> 4-Carboxy-2-hydroxy-6-methoxy-6-oxohexa-2,4-dienoate. 3-O-Methylgallate + Oxygen <=> 4-Carboxy-2-hydroxy-6-methoxy-6-oxohexa-2,4-dienoate (R09272, EC 1.13.11.8). Catalysed by protocatechuate 4,5-dioxygenase, beta chain: RO07_25060.
- 5,5'-Dehydrodivanillate <=> 2,2',3-Trihydroxy-3'-methoxy-5,5'-dicarboxybiphenyl. 5,5'-Dehydrodivanillate + Oxygen + NADPH + H+ <=> 2,2',3-Trihydroxy-3'-methoxy-5,5'-dicarboxybiphenyl + NADP+ + H2O + Formaldehyde (R09275). Catalysed by 5,5'-dehydrodivanillate O-demethylase oxygenase subunit: RO07_06185.
- Ethanol <=> Acetaldehyde. Ethanol + Ubiquinone <=> Acetaldehyde + Ubiquinol (R09479, EC 1.1.5.5). Catalysed by alcohol dehydrogenase (quinone), cytochrome c subunit: RO07_17200.
- 3,4-Didehydroadipyl-CoA semialdehyde <=> 3,4-Didehydroadipyl-CoA. 3,4-Didehydroadipyl-CoA semialdehyde + NADP+ + H2O <=> 3,4-Didehydroadipyl-CoA + NADPH + H+ (R09554, EC 1.2.1.77). Catalysed by 3,4-dehydroadipyl-CoA semialdehyde dehydrogenase: RO07_00955.
- Methanesulfonic acid <=> Sulfite. Methanesulfonic acid + Reduced FMN + Oxygen <=> FMN + Sulfite + H2O + Formaldehyde (R10206, EC 1.14.14.34, 1.14.14.5). Catalysed by FMN reductase: RO07_18325; alkanesulfonate monooxygenase: RO07_00385, RO07_01370, RO07_18330, RO07_21440.
- L-Rhamnose <=> L-Rhamnono-1,4-lactone. L-Rhamnose + NADP+ <=> L-Rhamnono-1,4-lactone + NADPH + H+ (R10788, EC 1.1.1.377, 1.1.1.378). Catalysed by L-rhamnose 1-dehydrogenase: RO07_24905.
- L-Rhamnose <=> L-Rhamnono-1,4-lactone. L-Rhamnose + NAD+ <=> L-Rhamnono-1,4-lactone + NADH + H+ (R10995, EC 1.1.1.378). Catalysed by L-rhamnose 1-dehydrogenase: RO07_24905.
- 3,24-Dioxocholest-4-en-26-oyl-CoA <=> 3-Oxochol-4-en-24-oyl-CoA. 3,24-Dioxocholest-4-en-26-oyl-CoA + CoA <=> 3-Oxochol-4-en-24-oyl-CoA + Propanoyl-CoA (R13467, EC 2.3.1.16). Catalysed by acetyl-CoA acyltransferase: RO07_12650.
- 3,22-Dioxochol-4-en-24-oyl-CoA <=> 3-Oxopregnene-20-carboxyl-CoA. 3,22-Dioxochol-4-en-24-oyl-CoA + CoA <=> 3-Oxopregnene-20-carboxyl-CoA + Acetyl-CoA (R13471, EC 2.3.1.16). Catalysed by acetyl-CoA acyltransferase: RO07_12650.
- 3-[(3aS,4S,5R,7aS)-5-Hydroxy-7a-methyl-1-oxooctahydro-1H-inden-4-yl]-3-oxopropanoyl-CoA <=> (3aS,4S,5R,7aS)-5-Hydroxy-7a-methyl-1-oxooctahydro-1H-indene-4-carboxyl-CoA + Acetyl-CoA. 3-[(3aS,4S,5R,7aS)-5-Hydroxy-7a-methyl-1-oxooctahydro-1H-inden-4-yl]-3-oxopropanoyl-CoA + CoA <=> (3aS,4S,5R,7aS)-5-Hydroxy-7a-methyl-1-oxooctahydro-1H-indene-4-carboxyl-CoA + Acetyl-CoA (R13479, EC 2.3.1.16). Catalysed by acetyl-CoA acyltransferase: RO07_12650.
- 9-Carboxy-6-methyl-3,7-dioxononanoyl-CoA <=> 7-Carboxy-4-methyl-5-oxoheptanoyl-CoA. 9-Carboxy-6-methyl-3,7-dioxononanoyl-CoA + CoA <=> 7-Carboxy-4-methyl-5-oxoheptanoyl-CoA + Acetyl-CoA (R13483, EC 2.3.1.16). Catalysed by acetyl-CoA acyltransferase: RO07_12650.
- 4-Nitrobenzoate <=> 4-Hydroxylaminobenzoate. 4-Nitrobenzoate + 2 NADPH + 2 H+ <=> 4-Hydroxylaminobenzoate + 2 NADP+ + H2O (R13557, EC 1.7.1.-). Catalysed by 4-nitrobenzoate reductase: RO07_18780.

## Other genes on the map
- RO07_17455: alpha-methylacyl-CoA racemase [K01796; EC 5.1.99.4]
- RO07_17725: ferredoxin, 2Fe-2S type, ISC system [K04755]
- RO07_14150: p-hydroxycinnamoyl CoA hydratase/lyase [K18383; EC 4.1.2.61]

The pathway described above: Microbial metabolism in diverse environments - Pandoraea pulmonicola
KEGG pathway ppul01120

## Modules complete in this genome
- Pentose phosphate pathway, non-oxidative phase, fructose-6P => ribose-5P (M00007)
- Entner-Doudoroff pathway, glucose-6P => glyceraldehyde-3P + pyruvate (M00008)
- Assimilatory nitrate reduction, nitrate => ammonia (M00531)
- Sulfur oxidation, SOX system, thiosulfate => sulfate (M00595)
- CAM (Crassulacean acid metabolism), dark (M00168)
- Salicylate degradation, salicylate => gentisate (M00638)
- Methylcitrate cycle (M00982)

## Related pathways
- Glycolysis / Gluconeogenesis; Citrate cycle (TCA cycle); Pentose phosphate pathway; Fructose and mannose metabolism; Ascorbate and aldarate metabolism; Purine metabolism; Glycine, serine and threonine metabolism; Lysine biosynthesis; Lysine degradation; Tyrosine metabolism; Phenylalanine metabolism; Chlorocyclohexane and chlorobenzene degradation; Benzoate degradation; Fluorobenzoate degradation; Phosphonate and phosphinate metabolism; Inositol phosphate metabolism; Pyruvate metabolism; Dioxin degradation; Xylene degradation; Toluene degradation; Polycyclic aromatic hydrocarbon degradation; Chloroalkane and chloroalkene degradation; Naphthalene degradation; Aminobenzoate degradation; Glyoxylate and dicarboxylate metabolism; Nitrotoluene degradation; Ethylbenzene degradation; Styrene degradation; Methane metabolism; Carbon fixation by Calvin cycle; Other carbon fixation pathways; Vitamin B6 metabolism; Nicotinate and nicotinamide metabolism; Pinene, camphor and geraniol degradation; Nitrogen metabolism; Sulfur metabolism; Caprolactam degradation
